Fatty acid biosynthesis in Thermoplasma volcanium (strain ATCC 51530 / DSM 4299 / JCM 9571 / NBRC 15438 / GSS1)
Subsystem of Path2Models BMID000000141411, a genome-scale metabolic model of Thermoplasma volcanium (strain ATCC 51530 / DSM 4299 / JCM 9571 / NBRC 15438 / GSS1). It holds 8 reactions and 3 genes.
The model assigns no subsystems; reactions are grouped by the KEGG pathway of their KEGG reaction, so a group may be only a fragment of its pathway. Arrows are two-way because the pipeline did not curate directions.

reaction | equation | compartment | EC | gene rule | PMID
MNXR192_i: R07763 | H(+) + 3-Oxostearoyl-[acp] + NADPH <=> 3-Hydroxyoctadecanoyl-[acp] + NADP(+) | intracellular | 1.1.1.100 | TVG_RS03800 or TVG_RS07185 or TVG_RS07505 | -
MNXR190_i: (3R)-3-Hydroxypalmitoyl-[acyl-carrier-protein]:NADP+ oxidoreductase | H(+) + 3-oxopalmitoyl-[acyl-carrier protein] + NADPH <=> (3R)-3-Hydroxypalmitoyl-[acyl-carrier protein] + NADP(+) | intracellular | 1.1.1.100, 2.3.1.85, 2.3.1.86 | TVG_RS03800 or TVG_RS07185 or TVG_RS07505 | -
MNXR188_i: (3R)-3-Hydroxytetradecanoyl-[acyl-carrier-protein]:NADP+ oxidoreductase | H(+) + 3-Oxotetradecanoyl-[acp] + NADPH <=> (3R)-3-Hydroxytetradecanoyl-[acyl-carrier protein] + NADP(+) | intracellular | 1.1.1.100, 2.3.1.85, 2.3.1.86 | TVG_RS03800 or TVG_RS07185 or TVG_RS07505 | -
MNXR186_i: (3R)-3-Hydroxydodecanoyl-[acyl-carrier-protein]:NADP+ oxidoreductase | H(+) + 3-Oxododecanoyl-[acp] + NADPH <=> (R)-3-Hydroxydodecanoyl-[acp] + NADP(+) | intracellular | 1.1.1.100, 2.3.1.85, 2.3.1.86 | TVG_RS03800 or TVG_RS07185 or TVG_RS07505 | -
MNXR185_i: (3R)-3-Hydroxydecanoyl-[acyl-carrier-protein]:NADP+ oxidoreductase | H(+) + 3-Oxodecanoyl-[acp] + NADPH <=> (3R)-3-Hydroxydecanoyl-[acyl-carrier protein] + NADP(+) | intracellular | 1.1.1.100, 2.3.1.85, 2.3.1.86 | TVG_RS03800 or TVG_RS07185 or TVG_RS07505 | -
MNXR196_i: (3R)-3-Hydroxyoctanoyl-[acyl-carrier-protein]:NADP+ oxidoreductase | H(+) + 3-Oxooctanoyl-[acp] + NADPH <=> (3R)-3-Hydroxyoctanoyl-[acyl-carrier protein] + NADP(+) | intracellular | 1.1.1.100, 2.3.1.85, 2.3.1.86 | TVG_RS03800 or TVG_RS07185 or TVG_RS07505 | -
MNXR195_i: (3R)-3-Hydroxyhexanoyl-[acyl-carrier-protein]:NADP+ oxidoreductase | H(+) + 3-Oxohexanoyl-[acp] + NADPH <=> (R)-3-Hydroxyhexanoyl-[acp] + NADP(+) | intracellular | 1.1.1.100, 2.3.1.85, 2.3.1.86 | TVG_RS03800 or TVG_RS07185 or TVG_RS07505 | -
MNXR15709_i: (3R)-3-Hydroxybutanoyl-[acyl-carrier protein]:NADP+ oxidoreductase | H(+) + acetoacetyl-[acyl-carrier protein] + NADPH <=> NADP(+) + (3R)-3-Hydroxybutanoyl-[acyl-carrier protein] | intracellular | 1.1.1.100, 2.3.1.85, 2.3.1.86 | TVG_RS03800 or TVG_RS07185 or TVG_RS07505 | -

Genes: TVG_RS03800, TVG_RS07185, TVG_RS07505